Transport, extracellular in Treponema socranskii subsp paredis ATCC 35535
Subsystem of EMBL GEMs Treponema socranskii subsp paredis ATCC 35535, a genome-scale metabolic model of Treponema socranskii subsp paredis ATCC 35535. It holds 24 reactions and 9 genes.
The model file names no subsystems; reactions are grouped by the subsystem or pathway that their identifiers have in BiGG, VMH, KEGG or MetaCyc, so a group may be only a fragment of its pathway.

1. Acetaldehyde reversible transport
   Acetaldehyde [extracellular space] <-> Acetaldehyde [cytosol]
   Genes: none (spontaneous)

2. D arabinose reversible transport
   D Arabinose [extracellular space] <-> D Arabinose [cytosol]

3. L arganine reversible transport via proton symport
   L-Arginine [extracellular space] + H+ [extracellular space] -> L-Arginine [cytosol] + H+ [cytosol]
   Genes: WP_016522013.1

4. Benzoate transport (diffusion)
   Benzoate [extracellular space] <-> Benzoate [cytosol]
   Genes: none (spontaneous)

5. CO2 transporter via diffusion
   CO2 [extracellular space] <-> CO2 [cytosol]
   Genes: none (spontaneous)

6. M-diaminopimelic acid ABC transport
   ATP [cytosol] + H2O [cytosol] + Meso-2,6-Diaminoheptanedioate [extracellular space] -> Meso-2,6-Diaminoheptanedioate [cytosol] + ADP [cytosol] + H+ [cytosol] + Phosphate [cytosol]

7. Deoxyribose transport via ABC system
   ATP [cytosol] + H2O [cytosol] + Deoxyribose [extracellular space] -> ADP [cytosol] + H+ [cytosol] + Phosphate [cytosol] + Deoxyribose [cytosol]

8. Fumarate transport via proton symport (3 H)
   Fumarate [extracellular space] + 3 H+ [extracellular space] -> Fumarate [cytosol] + 3 H+ [cytosol]
   Genes: WP_016521147.1

9. Glycolate transport via proton symport, reversible
   Glycolate [extracellular space] + H+ [extracellular space] <-> Glycolate [cytosol] + H+ [cytosol]

10. Guanine reversible transport via proton symport
   Guanine [extracellular space] + H+ [extracellular space] -> Guanine [cytosol] + H+ [cytosol]
   Genes: WP_016520186.1

11. H2O transport via diffusion
   H2O [extracellular space] <-> H2O [cytosol]
   Genes: none (spontaneous)

12. H2St
   Hydrogen sulfide [extracellular space] <-> Hydrogen sulfide [cytosol]
   Genes: none (spontaneous)

13. Hypoxanthine reversible transport via proton symport
   H+ [extracellular space] + Hypoxanthine [extracellular space] -> H+ [cytosol] + Hypoxanthine [cytosol]
   Genes: WP_016520186.1

14. L-idonate transport via proton symport, reversible, EC 3.6.3
   H+ [extracellular space] + L-Idonate [extracellular space] <-> H+ [cytosol] + L-Idonate [cytosol]
   Genes: WP_016521655.1

15. Potassium reversible transport  via proton symport
   H+ [extracellular space] + Potassium [extracellular space] -> H+ [cytosol] + Potassium [cytosol]
   Genes: WP_016520908.1

16. Melibiose transport in via symport
   H+ [extracellular space] + Melibiose [extracellular space] -> H+ [cytosol] + Melibiose [cytosol]

17. Sodium proton antiporter  HNA is 11
   Sodium [cytosol] + H+ [extracellular space] -> H+ [cytosol] + Sodium [extracellular space]
   Genes: WP_016519690.1 or WP_016520628.1

18. Nicotinamide acid uptake
   Nicotinamide [extracellular space] -> Nicotinamide [cytosol]

19. Ammonia reversible transport
   Ammonium [extracellular space] <-> Ammonium [cytosol]
   Genes: none (spontaneous)

20. NMN transport via NMN glycohydrolase, EC 3.2.2.14
   H2O [cytosol] + NMN [extracellular space] -> H+ [cytosol] + Nicotinamide [cytosol] + Alpha-D-Ribose 5-phosphate [cytosol]

21. O2 transport  diffusion
   O2 [extracellular space] <-> O2 [cytosol]
   Genes: none (spontaneous)

22. L proline reversible transport via proton symport
   H+ [extracellular space] + L-Proline [extracellular space] <-> H+ [cytosol] + L-Proline [cytosol]
   Genes: WP_016520869.1

23. SO4t4 2
   2 Sodium [extracellular space] + Sulfate [extracellular space] -> 2 Sodium [cytosol] + Sulfate [cytosol]
   Genes: WP_016520520.1

24. Spermidine transport out via proton antiport
   Spermidine [cytosol] + H+ [extracellular space] -> H+ [cytosol] + Spermidine [extracellular space]